blankName (saracardoso/Metabolic_Models): Transport reactions (part 12 of 22)
Organism: Homo sapiens
4034 reactions and 586 genes.

1899. MAR08070
   (S)-3-sulfolactate [mitochondria] -> (S)-3-sulfolactate [cytosol]

1900. MAR08071
   (S)-3-sulfolactate [cytosol] -> (S)-3-sulfolactate [extracellular]

1901. MAR09015
   SAM [cytosol] -> SAM [mitochondria]
   Genes: SLC25A26
   Evidence: PMID 14674884 Closed in the default model.

1902. MAR09019
   CDP [cytosol] -> CDP [mitochondria] Closed in the default model.

1903. MAR00166
   pentanoyl-CoA [cytosol] <-> pentanoyl-CoA [mitochondria]

1904. MAR00172
   heptanoyl-CoA [cytosol] -> heptanoyl-CoA [mitochondria] Closed in the default model.

1905. MAR00175
   octanoyl-CoA [cytosol] <-> octanoyl-CoA [mitochondria]

1906. MAR00178
   nonanoyl-CoA [cytosol] -> nonanoyl-CoA [mitochondria] Closed in the default model.

1907. MAR00182
   decanoyl-CoA [cytosol] <-> decanoyl-CoA [mitochondria]

1908. MAR00185
   undecanoyl-CoA [cytosol] -> undecanoyl-CoA [mitochondria] Closed in the default model.

1909. MAR00578
   acyl-CoA pool [cytosol] -> acyl-CoA pool [mitochondria]
   Evidence: PMID 1550861

1910. MAR00587
   CL pool [cytosol] <-> CL pool [mitochondria]

1911. MAR00962
   5(S)-HPETE [cytosol] <-> 5(S)-HPETE [mitochondria]

1912. MAR01145
   5-oxo-6-trans-LTB4 [cytosol] <-> 5-oxo-6-trans-LTB4 [mitochondria]

1913. MAR01173
   3-oxo-10(R)-hydroxy-octadeca-(6E,8E,12Z)-trienoate [cytosol] <-> 3-oxo-10(R)-hydroxy-octadeca-(6E,8E,12Z)-trienoate [mitochondria]

1914. MAR01187
   5-oxo-(6E)-12-epi-LTB4 [cytosol] <-> 5-oxo-(6E)-12-epi-LTB4 [mitochondria]

1915. MAR01215
   3-oxo-10(S)-hydroxy-octadeca-(6E,8E,12Z)-trienoate [cytosol] <-> 3-oxo-10(S)-hydroxy-octadeca-(6E,8E,12Z)-trienoate [mitochondria]

1916. MAR01243
   20-COOH-10,11-dihydro-LTB4 [cytosol] <-> 20-COOH-10,11-dihydro-LTB4 [mitochondria]

1917. MAR01267
   10,11-dihydro-LTB4-CoA [cytosol] -> 10,11-dihydro-LTB4-CoA [mitochondria] Closed in the default model.

1918. MAR01284
   10,11-dihydro-12-epi-LTB4 [cytosol] <-> 10,11-dihydro-12-epi-LTB4 [mitochondria]

1919. MAR01572
   HMG-CoA [cytosol] -> HMG-CoA [mitochondria] Closed in the default model.

1920. MAR01602
   5beta-cholestan-3alpha,7alpha,12alpha-triol [cytosol] -> 5beta-cholestan-3alpha,7alpha,12alpha-triol [mitochondria]
   Evidence: PMID 12543708 Closed in the default model.

1921. MAR01925
   cholesterol-STAR [cytosol] -> cholesterol-STAR [mitochondria] Closed in the default model.

1922. MAR01930
   isocaproic-aldehyde [mitochondria] -> isocaproic-aldehyde [cytosol]

1923. MAR08100
   isocaproic-aldehyde [cytosol] <-> isocaproic-aldehyde [extracellular]

1924. MAR01936
   pregnenolone [cytosol] <-> pregnenolone [mitochondria]

1925. MAR01994
   11-deoxycortisol [cytosol] -> 11-deoxycortisol [mitochondria]
   Evidence: PMID 15583024 Closed in the default model.

1926. MAR01997
   cortisol [cytosol] <-> cortisol [mitochondria]

1927. MAR02008
   11-deoxycorticosterone [cytosol] -> 11-deoxycorticosterone [mitochondria]
   Evidence: PMID 15583024

1928. MAR02012
   aldosterone [mitochondria] -> aldosterone [cytosol]

1929. MAR02013
   aldosterone [cytosol] <-> aldosterone [extracellular]

1930. MAR02065
   estrone-2,3-quinone [cytosol] -> estrone-2,3-quinone [mitochondria] Closed in the default model.

1931. MAR02080
   estrone-3,4-quinone [cytosol] -> estrone-3,4-quinone [mitochondria] Closed in the default model.

1932. MAR02094
   17beta-estradiol-3,4-quinone [cytosol] + H+ [inner mitochondria] -> 17beta-estradiol-3,4-quinone [mitochondria] + H+ [mitochondria] Closed in the default model.

1933. MAR02105
   17beta-estradiol-2,3-quinone [cytosol] -> 17beta-estradiol-2,3-quinone [mitochondria] Closed in the default model.

1934. MAR03762
   2-methyl-3-oxopropanoate [cytosol] -> 2-methyl-3-oxopropanoate [mitochondria] Closed in the default model.

1935. MAR03789
   methylmalonate [cytosol] <-> methylmalonate [mitochondria]

1936. MAR03818
   L-glutamate 5-semialdehyde [cytosol] -> L-glutamate 5-semialdehyde [mitochondria] Closed in the default model.

1937. MAR03946
   H2O2 [cytosol] -> H2O2 [mitochondria] Closed in the default model.

1938. MAR03954
   aminoacetone [mitochondria] -> aminoacetone [cytosol]

1939. Assumed Passive Diffusion into Extracellular Space (MAR11955)
   aminoacetone [extracellular] <-> aminoacetone [cytosol]

1940. MAR04205
   thiamin-PP [cytosol] + H+ [inner mitochondria] -> H+ [mitochondria] + thiamin-PP [mitochondria] Closed in the default model.

1941. MAR04266
   nicotinamide D-ribonucleotide [cytosol] -> nicotinamide D-ribonucleotide [mitochondria] Closed in the default model.

1942. MAR04684
   phenylacetaldehyde [cytosol] + H+ [inner mitochondria] -> H+ [mitochondria] + phenylacetaldehyde [mitochondria] Closed in the default model.

1943. MAR04720
   pantetheine [cytosol] <-> pantetheine [mitochondria]

1944. MAR04729
   N-pantothenoylcysteine [cytosol] -> N-pantothenoylcysteine [mitochondria] Closed in the default model.

1945. MAR04738
   2-aminoadipate 6-semialdehyde [cytosol] + L-2-aminoadipate [mitochondria] -> 2-aminoadipate 6-semialdehyde [mitochondria] + L-2-aminoadipate [cytosol] Closed in the default model.

1946. MAR04754
   protoporphyrinogen IX [cytosol] -> protoporphyrinogen IX [mitochondria]
   Genes: ABCB6 Closed in the default model.

1947. MAR04756
   protoporphyrin [cytosol] -> protoporphyrin [mitochondria]
   Genes: ABCB6 Closed in the default model.

1948. MAR04760
   heme [cytosol] <-> heme [mitochondria]
   Genes: ABCB6
   Evidence: PMID 17785948

1949. MAR04843
   GDP [cytosol] + GTP [mitochondria] -> GDP [mitochondria] + GTP [cytosol]
   Genes: ALDH3A1 or ALDH3B2 or ALDH1A3
   Evidence: PMID 11078702 Closed in the default model.

1950. MAR04850
   dUMP [mitochondria] -> dUMP [cytosol]
   Evidence: PMID 12657464, 14519855, 16194150 Closed in the default model.

1951. MAR07859
   dUMP [cytosol] <-> dUMP [nucleus]

1952. MAR04870
   malonate [cytosol] + Pi [mitochondria] -> malonate [mitochondria] + Pi [cytosol]
   Genes: SLC25A10
   Evidence: PMID 14598172, 10585886, 4424886, 4441366, 5099217, 8329439 Closed in the default model.

1953. MAR04871
   malonate [cytosol] + sulfate [mitochondria] -> malonate [mitochondria] + sulfate [cytosol]
   Genes: SLC25A10
   Evidence: PMID 14598172, 10585886, 4424886, 4441366, 5099217, 8329439 Closed in the default model.

1954. MAR04872
   malonate [cytosol] + sulfite [mitochondria] -> malonate [mitochondria] + sulfite [cytosol]
   Genes: SLC25A10
   Evidence: PMID 14598172, 10585886, 4424886, 4441366, 5099217, 8329439 Closed in the default model.

1955. MAR04874
   NH3 [cytosol] -> NH3 [mitochondria]
   Evidence: PMID 3888072 Closed in the default model.

1956. MAR04888
   H2O [cytosol] -> H2O [mitochondria]
   Genes: AQP8
   Evidence: PMID 3888072, 4684694 Closed in the default model.

1957. MAR04898
   O2 [cytosol] <-> O2 [mitochondria]

1958. MAR04905
   ATP [cytosol] + Pi [mitochondria] -> ATP [mitochondria] + Pi [cytosol]
   Evidence: PMID 8132483 Closed in the default model.

1959. MAR04914
   CoA [cytosol] <-> CoA [mitochondria]
   Genes: SLC25A16 or SLC25A42
   Evidence: PMID 14598172, 19429682

1960. MAR04922
   CO2 [cytosol] <-> CO2 [mitochondria]
   Evidence: PMID 3888072, 911815

1961. MAR04951
   urea [cytosol] -> urea [mitochondria]
   Genes: AQP9
   Evidence: PMID 10505683, 10747366, 11546670, 12571750, 12856182, 8514890, 9124577 Closed in the default model.

1962. MAR04979
   thymine [cytosol] -> thymine [mitochondria]
   Evidence: PMID 12838422, 168203, 3728675, 8438778, 12006583, 14747464, 16595656, 17187757, 17279066, 6778226, 7479738, 7419607, 1260500 Closed in the default model.

1963. MAR04998
   dGMP [mitochondria] -> dGMP [cytosol] Closed in the default model.

1964. MAR05014
   dihydrothymine [mitochondria] -> dihydrothymine [cytosol]
   Evidence: PMID 1260500 Closed in the default model.

1965. Transport of 5, 6-Dihydrothymine, Sodium Symport (MAR09981), EC 3.1.1.4
   dihydrothymine [cytosol] + Na+ [cytosol] -> Na+ [extracellular] + dihydrothymine [extracellular] Closed in the default model.

1966. Transport of 5, 6-Dihydrothymine, Diffusion (MAR09982), EC 3.1.1.4
   dihydrothymine [cytosol] -> dihydrothymine [extracellular] Closed in the default model.

1967. MAR05022
   NH4+ [cytosol] -> NH4+ [mitochondria]
   Genes: RHAG or RHBG or RHCG Closed in the default model.

1968. MAR05036
   guanosine [mitochondria] -> guanosine [cytosol]
   Genes: SLC29A1
   Evidence: PMID 12838422, 12006583, 14747464, 16595656, 17187757, 17279066, 7479738

1969. MAR05037
   guanosine [cytosol] -> guanosine [extracellular]
   Genes: SLC29A1 or SLC29A2
   Evidence: PMID 12838422, 12006583, 14747464, 16595656, 17187757, 17279066, 7479738 Closed in the default model.

1970. MAR05129
   guanosine [extracellular] + Na+ [extracellular] -> guanosine [cytosol] + Na+ [cytosol]
   Genes: SLC28A2 or SLC28A3
   Evidence: PMID 12856181, 10772724

1971. MAR07729
   guanosine [cytosol] -> guanosine [lysosome]
   Genes: SLC29A3 Closed in the default model.

1972. MAR06360
   guanosine [extracellular] + 2 Na+ [extracellular] -> guanosine [cytosol] + 2 Na+ [cytosol]
   Genes: SLC28A3
   Evidence: PMID 12856181 Closed in the default model.

1973. Guanosine Transport in via Proton Symport Reversible (MAR09889)
   guanosine [extracellular] + H+ [extracellular] -> guanosine [cytosol] + H+ [cytosol]
   Genes: SLC28A3 Closed in the default model.

1974. MAR05043
   Pi [cytosol] + H+ [inner mitochondria] -> H+ [mitochondria] + Pi [mitochondria]
   Genes: SLC25A3
   Evidence: PMID 14598172, 18406340, 2670944, 8132483

1975. MAR05222
   mitoApo-[ACP] [cytosol] -> mitoApo-[ACP] [mitochondria] Closed in the default model.

1976. MAR05225
   STAR [mitochondria] -> STAR [cytosol] Closed in the default model.

1977. MAR05224
   STAR [cytosol] -> STAR [lysosome] Closed in the default model.

1978. MAR05304
   dTMP [cytosol] -> dTMP [mitochondria]
   Evidence: PMID 17124168 Closed in the default model.

1979. MAR05361
   propanoyl-CoA [cytosol] -> propanoyl-CoA [mitochondria] Closed in the default model.

1980. MAR06328
   ADP [cytosol] + ATP [mitochondria] <-> ADP [mitochondria] + ATP [cytosol]
   Genes: SLC25A5 or SLC25A4 or SLC25A6
   Evidence: PMID 1459, 18406340, 8132483, 14598172

1981. MAR06338
   ATP [mitochondria] + dATP [cytosol] -> ATP [cytosol] + dATP [mitochondria]
   Genes: SLC25A19
   Evidence: PMID 14598172

1982. MAR06339
   ATP [mitochondria] + dGTP [cytosol] -> ATP [cytosol] + dGTP [mitochondria]
   Genes: SLC25A19
   Evidence: PMID 14598172 Closed in the default model.

1983. MAR06340
   ATP [mitochondria] + dUTP [cytosol] -> ATP [cytosol] + dUTP [mitochondria]
   Genes: SLC25A19
   Evidence: PMID 14598172 Closed in the default model.

1984. MAR06341
   ADP [mitochondria] + dATP [cytosol] -> ADP [cytosol] + dATP [mitochondria]
   Genes: SLC25A19
   Evidence: PMID 14598172 Closed in the default model.

1985. MAR06342
   ADP [mitochondria] + dGTP [cytosol] -> ADP [cytosol] + dGTP [mitochondria]
   Genes: SLC25A19
   Evidence: PMID 14598172 Closed in the default model.

1986. MAR06343
   ADP [mitochondria] + dUTP [cytosol] -> ADP [cytosol] + dUTP [mitochondria]
   Genes: SLC25A19
   Evidence: PMID 14598172 Closed in the default model.

1987. MAR06438
   3-carboxy-alpha-chromanol [cytosol] <-> 3-carboxy-alpha-chromanol [mitochondria]

1988. MAR06454
   gamma-carboxyethyl-hydroxychroman [mitochondria] -> gamma-carboxyethyl-hydroxychroman [cytosol]

1989. MAR06469
   13-carboxy-gamma-tocopherol [cytosol] -> 13-carboxy-gamma-tocopherol [mitochondria]

1990. MAR06513
   FAD [mitochondria] + FADH2 [cytosol] <-> FAD [cytosol] + FADH2 [mitochondria]

1991. MAR06517
   hydrogen-cyanide [cytosol] -> hydrogen-cyanide [mitochondria] Closed in the default model.

1992. MAR06890
   4-hydroxybenzoate [cytosol] <-> 4-hydroxybenzoate [mitochondria]

1993. MAR06902
   all-trans-decaprenyl-diphosphate [cytosol] <-> all-trans-decaprenyl-diphosphate [mitochondria]

1994. MAR07638
   H+ [cytosol] -> H+ [mitochondria]
   Genes: SLC25A14 or UCP1 or SLC25A27 or UCP3 or UCP2 Closed in the default model.

1995. MAR07708
   glyoxalate [cytosol] -> glyoxalate [mitochondria] Closed in the default model.

1996. MAR07757
   succinyl-CoA [cytosol] + H+ [inner mitochondria] -> H+ [mitochondria] + succinyl-CoA [mitochondria]
   Genes: DBI

1997. MAR07769
   SAH [cytosol] + SAM [mitochondria] <-> SAH [mitochondria] + SAM [cytosol]
   Genes: SLC25A26
   Evidence: PMID 14674884

1998. MAR07833
   ATP [mitochondria] + dTTP [cytosol] -> ATP [cytosol] + dTTP [mitochondria]
   Genes: SLC25A19 Closed in the default model.

1999. MAR07834
   ADP [mitochondria] + dTTP [cytosol] -> ADP [cytosol] + dTTP [mitochondria]
   Genes: SLC25A19 Closed in the default model.

2000. MAR07845
   ADP [mitochondria] + dCTP [cytosol] -> ADP [cytosol] + dCTP [mitochondria]
   Genes: SLC25A19 Closed in the default model.

2001. MAR07846
   ATP [mitochondria] + dCTP [cytosol] -> ATP [cytosol] + dCTP [mitochondria]
   Genes: SLC25A19 Closed in the default model.

2002. MAR07914
   10-formyl-THF-glu(5) [mitochondria] -> 10-formyl-THF-glu(5) [cytosol] Closed in the default model.

2003. MAR07915
   10-formyl-THF-glu(5) [cytosol] -> 10-formyl-THF-glu(5) [lysosome] Closed in the default model.

2004. MAR07917
   10-formyl-THF-glu(6) [mitochondria] -> 10-formyl-THF-glu(6) [cytosol] Closed in the default model.

2005. MAR07918
   10-formyl-THF-glu(6) [cytosol] -> 10-formyl-THF-glu(6) [lysosome] Closed in the default model.

2006. MAR07923
   10-formyl-THF-glu(7) [mitochondria] -> 10-formyl-THF-glu(7) [cytosol]

2007. MAR07924
   10-formyl-THF-glu(7) [cytosol] -> 10-formyl-THF-glu(7) [lysosome]

2008. MAR07995
   vitamin D2 [cytosol] <-> vitamin D2 [mitochondria]

2009. MAR07998
   25-hydroxyvitamin D2 [cytosol] <-> 25-hydroxyvitamin D2 [mitochondria]

2010. MAR08000
   (24R)-24,25-dihydroxycalciol [mitochondria] -> (24R)-24,25-dihydroxycalciol [cytosol] Closed in the default model.

2011. MAR08007
   (24R)-24,25-dihydroxycalciol [cytosol] -> (24R)-24,25-dihydroxycalciol [extracellular] Closed in the default model.

2012. MAR08001
   24R,25-dihyoxyvitamin D2 [mitochondria] -> 24R,25-dihyoxyvitamin D2 [cytosol] Closed in the default model.

2013. MAR08002
   24R,25-dihyoxyvitamin D2 [cytosol] -> 24R,25-dihyoxyvitamin D2 [extracellular] Closed in the default model.

2014. MAR08009
   calcidiol [cytosol] -> calcidiol [mitochondria] Closed in the default model.

2015. MAR08089
   L-3-amino-isobutanoate [mitochondria] -> L-3-amino-isobutanoate [cytosol]
   Genes: ABAT

2016. MAR08090
   L-3-amino-isobutanoate [cytosol] -> L-3-amino-isobutanoate [extracellular] Closed in the default model.

2017. 3-Amino-Isobutyrate Transport, Sodium Symport (MAR11571)
   L-3-amino-isobutanoate [extracellular] + 2 Na+ [extracellular] <-> L-3-amino-isobutanoate [cytosol] + 2 Na+ [cytosol]
   Evidence: PMID 21501141, 15058382, 18195088

2018. 3-Amino-Isobutyrate Transport, Proton Symport (MAR11646)
   H+ [extracellular] + L-3-amino-isobutanoate [extracellular] -> H+ [cytosol] + L-3-amino-isobutanoate [cytosol]
   Evidence: PMID 21501141, 15058382, 18195088 Closed in the default model.

2019. MAR08120
   pentaglutamyl-folate(THF) [mitochondria] -> pentaglutamyl-folate(THF) [cytosol] Closed in the default model.

2020. MAR08119
   pentaglutamyl-folate(THF) [cytosol] -> pentaglutamyl-folate(THF) [lysosome] Closed in the default model.

2021. MAR08122
   hexaglutamyl-folate(DHF) [mitochondria] -> hexaglutamyl-folate(DHF) [cytosol] Closed in the default model.

2022. MAR08121
   hexaglutamyl-folate(DHF) [cytosol] -> hexaglutamyl-folate(DHF) [lysosome] Closed in the default model.

2023. MAR08124
   hexaglutamyl-folate(THF) [mitochondria] -> hexaglutamyl-folate(THF) [cytosol] Closed in the default model.

2024. MAR08123
   hexaglutamyl-folate(THF) [cytosol] -> hexaglutamyl-folate(THF) [lysosome] Closed in the default model.

2025. MAR08126
   heptaglutamyl-folate(DHF) [mitochondria] -> heptaglutamyl-folate(DHF) [cytosol]

2026. MAR08125
   heptaglutamyl-folate(DHF) [cytosol] -> heptaglutamyl-folate(DHF) [lysosome]

2027. MAR08128
   heptaglutamyl-folate(THF) [mitochondria] -> heptaglutamyl-folate(THF) [cytosol]

2028. MAR08127
   heptaglutamyl-folate(THF) [cytosol] -> heptaglutamyl-folate(THF) [lysosome]

2029. MAR08356
   acetaldehyde [cytosol] -> acetaldehyde [mitochondria] Closed in the default model.

2030. MAR08411
   O2- [cytosol] <-> O2- [mitochondria]

2031. MAR08505
   lactaldehyde [cytosol] -> lactaldehyde [mitochondria] Closed in the default model.

2032. MAR08510
   (R)-S-lactoylglutathione [cytosol] -> (R)-S-lactoylglutathione [mitochondria] Closed in the default model.

2033. MAR08562
   indole-3-acetaldehyde [cytosol] -> indole-3-acetaldehyde [mitochondria] Closed in the default model.

2034. MAR08614
   cob(II)alamin [cytosol] -> cob(II)alamin [mitochondria]
   Genes: MMAA

2035. MAR08627
   N-acetyl-L-aspartate [mitochondria] -> N-acetyl-L-aspartate [cytosol] Closed in the default model.

2036. Transport of N-Acetyl-L-Aspartate (MAR10390)
   3 Na+ [cytosol] + N-acetyl-L-aspartate [cytosol] -> 3 Na+ [extracellular] + N-acetyl-L-aspartate [extracellular]
   Evidence: PMID 15836629 Closed in the default model.

2037. MAR08680
   corticosterone [cytosol] -> corticosterone [mitochondria] Closed in the default model.

2038. MAR08776
   hydroxypyruvate [cytosol] -> hydroxypyruvate [mitochondria] Closed in the default model.

2039. MAR08848
   thiocyanate [mitochondria] -> thiocyanate [cytosol] Closed in the default model.

2040. MAR06514
   thiocyanate [cytosol] <-> thiocyanate [extracellular]

2041. MAR09174
   itaconate [cytosol] -> itaconate [mitochondria] Closed in the default model.

2042. MAR09194
   agmatine [cytosol] -> agmatine [mitochondria] Closed in the default model.

2043. MAR09675
   glycolate [mitochondria] -> glycolate [cytosol] Closed in the default model.

2044. MAR07705
   glycolate [cytosol] -> glycolate [peroxisome] Closed in the default model.

2045. Diffusion of Glycolate (MAR10360)
   glycolate [cytosol] <-> glycolate [extracellular]

2046. MAR09676
   indoleacetate [mitochondria] -> indoleacetate [cytosol] Closed in the default model.

2047. Transport of Indole-3-Acetate (MAR10378)
   indoleacetate [cytosol] <-> indoleacetate [extracellular]

2048. MAR09677
   L-1-pyrroline-3-hydroxy-5-carboxylate [mitochondria] -> L-1-pyrroline-3-hydroxy-5-carboxylate [cytosol] Closed in the default model.

2049. MAR01135
   20-COOH-LTB4 [cytosol] <-> 20-COOH-LTB4 [peroxisome]

2050. MAR01144
   5-oxo-6-trans-LTB4 [cytosol] <-> 5-oxo-6-trans-LTB4 [peroxisome]

2051. MAR01172
   3-oxo-10(R)-hydroxy-octadeca-(6E,8E,12Z)-trienoate [cytosol] <-> 3-oxo-10(R)-hydroxy-octadeca-(6E,8E,12Z)-trienoate [peroxisome]

2052. MAR01188
   5-oxo-(6E)-12-epi-LTB4 [cytosol] <-> 5-oxo-(6E)-12-epi-LTB4 [peroxisome]

2053. MAR01214
   3-oxo-10(S)-hydroxy-octadeca-(6E,8E,12Z)-trienoate [cytosol] <-> 3-oxo-10(S)-hydroxy-octadeca-(6E,8E,12Z)-trienoate [peroxisome]

2054. MAR01242
   20-COOH-10,11-dihydro-LTB4 [cytosol] -> 20-COOH-10,11-dihydro-LTB4 [peroxisome] Closed in the default model.

2055. MAR01268
   10,11-dihydro-LTB4-CoA [cytosol] -> 10,11-dihydro-LTB4-CoA [peroxisome] Closed in the default model.

2056. MAR01283
   10,11-dihydro-12-epi-LTB4 [cytosol] <-> 10,11-dihydro-12-epi-LTB4 [peroxisome]

2057. MAR01443
   (R)-mevalonate [cytosol] <-> (R)-mevalonate [peroxisome]
   Genes: SLC16A1
   Evidence: PMID 17180682

2058. MAR02067
   estrone-2,3-quinone [cytosol] -> estrone-2,3-quinone [peroxisome] Closed in the default model.

2059. MAR02082
   estrone-3,4-quinone [cytosol] -> estrone-3,4-quinone [peroxisome] Closed in the default model.

2060. MAR02093
   17beta-estradiol-3,4-quinone [cytosol] -> 17beta-estradiol-3,4-quinone [peroxisome] Closed in the default model.

2061. MAR02104
   17beta-estradiol-2,3-quinone [cytosol] -> 17beta-estradiol-2,3-quinone [peroxisome] Closed in the default model.

2062. MAR02407
   (6Z,9Z,12Z,15Z,18Z)-tetracosapentaenoyl-CoA [cytosol] <-> (6Z,9Z,12Z,15Z,18Z)-tetracosapentaenoyl-CoA [peroxisome]
   Genes: ABCD1

2063. MAR02509
   (6Z,9Z,12Z,15Z,18Z,21Z)-tetracosahexaenoyl-CoA [cytosol] <-> (6Z,9Z,12Z,15Z,18Z,21Z)-tetracosahexaenoyl-CoA [peroxisome]
   Genes: ABCD1

2064. MAR02547
   5-oxo-EPE [cytosol] <-> 5-oxo-EPE [peroxisome]

2065. MAR03008
   ATP [cytosol] + H2O [cytosol] + propanoyl-CoA [cytosol] -> ADP [cytosol] + H+ [cytosol] + Pi [cytosol] + propanoyl-CoA [peroxisome]
   Genes: IDH3G or PDZD4 or ABCD1 or SLC6A8 or PNCK or DUSP9 or SSR4 or SRPK3 or BCAP31 or PLXNB3 or L1CAM
   Evidence: PMID 18619829 Closed in the default model.

2066. MAR03017
   (13Z)-eicosenoyl-CoA [cytosol] + ATP [cytosol] + H2O [cytosol] -> (13Z)-eicosenoyl-CoA [peroxisome] + ADP [cytosol] + H+ [cytosol] + Pi [cytosol]
   Genes: IDH3G or PDZD4 or ABCD1 or SLC6A8 or PNCK or DUSP9 or SSR4 or SRPK3 or BCAP31 or PLXNB3 or L1CAM
   Evidence: PMID 18619829

2067. MAR03018
   tricosanoyl-CoA [cytosol] -> tricosanoyl-CoA [peroxisome]
   Genes: ABCD1 Closed in the default model.

2068. MAR03020
   (15Z)-tetracosenoyl-CoA [cytosol] -> (15Z)-tetracosenoyl-CoA [peroxisome]
   Genes: ABCD1

2069. MAR03021
   12,15,18,21-tetracosatetraenoyl-CoA [cytosol] -> 12,15,18,21-tetracosatetraenoyl-CoA [peroxisome]
   Genes: ABCD1 Closed in the default model.

2070. MAR03022
   hexacosanoyl-CoA [cytosol] <-> hexacosanoyl-CoA [peroxisome]
   Genes: ABCD1
   Evidence: PMID 18757502

2071. MAR03023
   hexacosenoyl-CoA [cytosol] -> hexacosenoyl-CoA [peroxisome]
   Genes: ABCD1

2072. MAR03024
   (9Z,12Z,15Z,18Z,21Z)-tetracosapentaenoyl-CoA [cytosol] -> (9Z,12Z,15Z,18Z,21Z)-tetracosapentaenoyl-CoA [peroxisome]
   Genes: ABCD1 Closed in the default model.

2073. MAR03025
   (9Z,12Z,15Z,18Z)-tetracosatetraenoyl-CoA [cytosol] -> (9Z,12Z,15Z,18Z)-tetracosatetraenoyl-CoA [peroxisome]
   Genes: ABCD1 Closed in the default model.

2074. MAR03473
   AMP [peroxisome] + ATP [cytosol] -> AMP [cytosol] + ATP [peroxisome]
   Genes: SLC25A17
   Evidence: PMID 16756494, 9874197, 12445829, 14598172, 18406340, 9759482

2075. MAR03947
   H2O2 [cytosol] -> H2O2 [peroxisome] Closed in the default model.

2076. MAR03948
   isopentenyl-pPP [cytosol] <-> isopentenyl-pPP [peroxisome]

2077. MAR04469
   hydroxypyruvate [cytosol] -> hydroxypyruvate [peroxisome] Closed in the default model.

2078. MAR04890
   H2O [cytosol] <-> H2O [peroxisome]
   Evidence: PMID 3888072, 4684694

2079. MAR04900
   O2 [cytosol] <-> O2 [peroxisome]

2080. MAR04908
   ADP [cytosol] + ATP [peroxisome] <-> ADP [peroxisome] + ATP [cytosol]
   Genes: NME1-NME2 or NME3 or NME4 or NME5 or NME7 or AK9 or NME6 or NME1 or NME2
   Evidence: PMID 1459, 18406340, 8132483, 14598172

2081. MAR04915
   CoA [cytosol] <-> CoA [peroxisome]
   Evidence: PMID 14598172

2082. MAR04924
   CO2 [cytosol] <-> CO2 [peroxisome]
   Evidence: PMID 3888072, 911815

2083. MAR04945
   formyl-CoA [cytosol] <-> formyl-CoA [peroxisome]
   Evidence: PMID 11300510, 16171773, 18288723, 3768436, 911815

2084. MAR05344
   H+ [cytosol] + Pi [cytosol] -> H+ [peroxisome] + Pi [peroxisome]
   Evidence: PMID 8691743 Closed in the default model.

2085. MAR05346
   PPi [cytosol] <-> PPi [peroxisome]
   Evidence: PMID 3031070, 6253473

2086. MAR05362
   propanoyl-CoA [cytosol] -> propanoyl-CoA [peroxisome] Closed in the default model.

2087. MAR05453
   Na+ [cytosol] -> Na+ [peroxisome] Closed in the default model.

2088. MAR07590
   acylglycerone-phosphate [cytosol] <-> acylglycerone-phosphate [peroxisome]

2089. MAR07596
   alkyl-glycerone-3-phosphate [cytosol] <-> alkyl-glycerone-3-phosphate [peroxisome]

2090. MAR07707
   glyoxalate [cytosol] <-> glyoxalate [peroxisome]

2091. MAR07771
   NAD+ [peroxisome] -> NAD+ [cytosol] Closed in the default model.

2092. MAR07775
   NADH [cytosol] -> NADH [peroxisome] Closed in the default model.

2093. MAR07777
   NADP+ [peroxisome] -> NADP+ [cytosol]

2094. MAR07779
   NADPH [cytosol] -> NADPH [peroxisome]

2095. MAR07782
   ADP [cytosol] -> ADP [peroxisome] Closed in the default model.

2096. MAR07783
   AMP [cytosol] -> AMP [peroxisome] Closed in the default model.

2097. MAR07785
   ATP [cytosol] -> ATP [peroxisome] Closed in the default model.

2098. MAR07788
   FADH2 [cytosol] -> FADH2 [peroxisome] Closed in the default model.

2099. MAR07790
   FAD [cytosol] -> FAD [peroxisome] Closed in the default model.

2100. MAR08020
   1-piperideine-6-carboxylate [cytosol] -> 1-piperideine-6-carboxylate [peroxisome] Closed in the default model.

2101. MAR08359
   acetaldehyde [cytosol] <-> acetaldehyde [peroxisome]

2102. MAR08414
   O2- [cytosol] <-> O2- [peroxisome]

2103. MAR08754
   hypoxanthine [cytosol] -> hypoxanthine [peroxisome] Closed in the default model.

2104. MAR08756
   ethanol [cytosol] <-> ethanol [peroxisome]

2105. MAR08860
   urate [peroxisome] -> urate [cytosol] Closed in the default model.

2106. MAR08926
   NH3 [cytosol] <-> NH3 [peroxisome]

2107. MAR09181
   D-arginine [cytosol] <-> D-arginine [peroxisome]

2108. MAR09679
   acetate [peroxisome] -> acetate [cytosol] Closed in the default model.

2109. MAR09680
   OAA [peroxisome] <-> OAA [cytosol]

2110. Transport of Oxaloacetate, Proton Symport (MAR10392)
   H+ [cytosol] + OAA [cytosol] -> H+ [extracellular] + OAA [extracellular]
   Evidence: PMID 10722937 Closed in the default model.

2111. MAR01090
   acetyl-CoA [cytosol] <-> acetyl-CoA [nucleus]

2112. MAR01095
   H+ [cytosol] <-> H+ [nucleus]

2113. MAR04274
   deamido-NAD [cytosol] -> deamido-NAD [nucleus] Closed in the default model.

2114. MAR04277
   NH3 [cytosol] -> NH3 [nucleus] Closed in the default model.

2115. MAR04535
   CMP-N-acetylneuraminate [cytosol] <-> CMP-N-acetylneuraminate [nucleus]
   Genes: SLC35A1

2116. MAR04893
   H2O [cytosol] <-> H2O [nucleus]

2117. MAR04904
   O2 [cytosol] <-> O2 [nucleus]

2118. MAR04916
   CoA [cytosol] <-> CoA [nucleus]
   Evidence: PMID 14598172

2119. MAR05422
   PPi [cytosol] <-> PPi [nucleus]

2120. MAR05423
   CTP [cytosol] <-> CTP [nucleus]

2121. MAR06617
   thioredoxin [cytosol] <-> thioredoxin [nucleus]

2122. MAR06619
   oxidized thioredoxin [cytosol] <-> oxidized thioredoxin [nucleus]

2123. MAR07653
   5-pp-inspP5 [cytosol] -> 5-pp-inspP5 [nucleus] Closed in the default model.

2124. MAR07664
   biocytin [cytosol] -> biocytin [nucleus] Closed in the default model.

2125. MAR07712
   AMP [cytosol] -> AMP [nucleus] Closed in the default model.

2126. MAR07763
   H2O2 [cytosol] <-> H2O2 [nucleus]

2127. MAR07764
   Pi [cytosol] <-> Pi [nucleus]

2128. MAR07765
   SAM [cytosol] <-> SAM [nucleus]

2129. MAR07767
   SAH [cytosol] <-> SAH [nucleus]

2130. MAR07773
   NAD+ [cytosol] -> NAD+ [nucleus] Closed in the default model.

2131. MAR07786
   ATP [cytosol] -> ATP [nucleus] Closed in the default model.

2132. MAR07792
   GTP [cytosol] -> GTP [nucleus] Closed in the default model.

2133. MAR07795
   ITP [cytosol] -> ITP [nucleus] Closed in the default model.

2134. MAR07796
   UTP [cytosol] <-> UTP [nucleus]
   Genes: (NUP160 and NUP133 and NUP37 and NUP98 and NUP107 and NUP43 and NUP85) or NUP50 or NUP188 or NUP93 or NUP88 or NUP155 or NUP153 or NUP214 or NUP210 or NUP42 or NUP54 or NUP58 or NUP210L or RANBP2 or NUP205 or NUP35 or NUP62CL or NUP62 or LENG9

2135. MAR07855
   dITP [cytosol] -> dITP [nucleus] Closed in the default model.

2136. MAR07857
   dTTP [cytosol] -> dTTP [nucleus] Closed in the default model.

2137. MAR07860
   dCTP [cytosol] <-> dCTP [nucleus]

2138. MAR07877
   dIDP [cytosol] -> dIDP [nucleus] Closed in the default model.

2139. MAR08028
   [protein]-N6,N6,N6-trimethyl-L-lysine [nucleus] -> [protein]-N6,N6,N6-trimethyl-L-lysine [endoplasmic reticulum]

2140. MAR08082
   cGMP [cytosol] -> cGMP [nucleus] Closed in the default model.

2141. MAR08412
   O2- [cytosol] <-> O2- [nucleus]

2142. MAR08639
   DNA [cytosol] <-> DNA [nucleus]
   Genes: NUP160 and TPR and NDC1 and NUP133 and NUP37 and SEH1L and NUP50 and AAAS and NUP188 and RAE1 and NUP93 and NUP88 and NUP98 and NUP107 and NUP155 and GLE1 and NUP43 and NUP153 and NUP85 and NUP214 and NUP210 and NUP42 and NUP54 and NUP58 and RANBP2 and AHCTF1 and NUP205 and SEC13 and DDX19B and NUP35 and POM121 and NUP62

2143. MAR08789
   nicotinamide D-ribonucleotide [cytosol] -> nicotinamide D-ribonucleotide [nucleus] Closed in the default model.

2144. MAR08837
   phosphatidylinositol-4,5-bisphosphate [cytosol] -> phosphatidylinositol-4,5-bisphosphate [nucleus] Closed in the default model.

2145. MAR08838
   1-phosphatidyl-1D-myo-inositol-4-phosphate [cytosol] -> 1-phosphatidyl-1D-myo-inositol-4-phosphate [nucleus] Closed in the default model.

2146. MAR08839
   1D-myo-inositol-1,3,4,5,6-pentakisphosphate [cytosol] -> 1D-myo-inositol-1,3,4,5,6-pentakisphosphate [nucleus] Closed in the default model.

2147. MAR08840
   1D-myo-inositol-1,3,4,6-tetrakisphosphate [cytosol] -> 1D-myo-inositol-1,3,4,6-tetrakisphosphate [nucleus] Closed in the default model.

2148. MAR08841
   1D-myo-inositol-1,4-bisphosphate [cytosol] -> 1D-myo-inositol-1,4-bisphosphate [nucleus] Closed in the default model.

2149. MAR08842
   inositol-1-phosphate [cytosol] -> inositol-1-phosphate [nucleus] Closed in the default model.

2150. MAR08843
   myo-inositol-hexakisphosphate [cytosol] -> myo-inositol-hexakisphosphate [nucleus] Closed in the default model.

2151. MAR08844
   1D-myo-inositol-bisdiphosphate-tetrakisphosphate [cytosol] -> 1D-myo-inositol-bisdiphosphate-tetrakisphosphate [nucleus] Closed in the default model.

2152. MAR08845
   triphosphate [cytosol] -> triphosphate [nucleus] Closed in the default model.

2153. MAR08909
   IDP [cytosol] -> IDP [nucleus] Closed in the default model.

2154. MAR09673
   tetrahydrobiopterin [nucleus] -> tetrahydrobiopterin [cytosol] Closed in the default model.

2155. Transport of 5,6,7,8-Tetrahydrobiopterin (MAR10489)
   tetrahydrobiopterin [cytosol] <-> tetrahydrobiopterin [extracellular]
   Evidence: PMID 24870542

2156. MAR09674
   1,2-diacylglycerol-LD-TAG pool [nucleus] -> 1,2-diacylglycerol-LD-TAG pool [cytosol] Closed in the default model.

2157. Diacylglycerol Transport (MAR00142), EC 2.7.1.107
   1,2-diacylglycerol-LD-TAG pool [extracellular] <-> 1,2-diacylglycerol-LD-TAG pool [cytosol]

2158. MAR00791
   D-galactosyl-N-acylsphingosine [cytosol] -> D-galactosyl-N-acylsphingosine [lysosome] Closed in the default model.

2159. MAR00796
   SM pool [cytosol] -> SM pool [lysosome] Closed in the default model.

2160. MAR05249
   SM pool [lysosome] -> SM pool [endoplasmic reticulum]

2161. MAR00771
   SM pool [cytosol] <-> SM pool [endoplasmic reticulum]

2162. MAR00798
   sphingosine [cytosol] <-> sphingosine [lysosome]

2163. MAR00802
   globotriaosylceramide [cytosol] <-> globotriaosylceramide [lysosome]

2164. MAR00831
   GM1 [cytosol] -> GM1 [lysosome] Closed in the default model.

2165. MAR00913
   psychosine [cytosol] -> psychosine [lysosome] Closed in the default model.

2166. MAR00929
   PAPS [cytosol] -> PAPS [lysosome] Closed in the default model.

2167. MAR02087
   4-hydroxy-17beta-estradiol [cytosol] -> 4-hydroxy-17beta-estradiol [lysosome] Closed in the default model.

2168. MAR02090
   17beta-estradiol-3,4-semiquinone [cytosol] -> 17beta-estradiol-3,4-semiquinone [lysosome] Closed in the default model.

2169. MAR02101
   17beta-estradiol-2,3-semiquinone [cytosol] -> 17beta-estradiol-2,3-semiquinone [lysosome] Closed in the default model.

2170. MAR03987
   chitobiose [extracellular] -> chitobiose [lysosome]
   Evidence: PMID 17267599 Closed in the default model.

2171. MAR04887
   H2O [cytosol] -> H2O [lysosome]
   Evidence: PMID 3888072, 4684694

2172. MAR04907
   ADP [lysosome] + ATP [cytosol] -> ADP [cytosol] + ATP [lysosome]
   Genes: NME1-NME2 or NME3 or NME4 or NME5 or NME7 or AK9 or NME6 or NME1 or NME2
   Evidence: PMID 1459, 18406340, 8132483, 14598172

2173. MAR04962
   N-acetylglucosamine [lysosome] -> N-acetylglucosamine [cytosol]
   Evidence: PMID 3988731, 6706970, 7050120

2174. MAR04960
   N-acetylglucosamine [cytosol] -> N-acetylglucosamine [endoplasmic reticulum]
   Evidence: PMID 3988731, 6706970, 7050120 Closed in the default model.

2175. MAR05047
   Pi [lysosome] -> Pi [cytosol]
   Genes: SLC25A19
   Evidence: PMID 8691743

2176. MAR05048
   arginine [lysosome] -> arginine [cytosol]
   Genes: SLC36A1
   Evidence: PMID 17466261, 7718542, 10049700, 10072483, 10391915, 10574970, 11004451, 11311135, 11389679, 11557028, 11564694, 11742812, 11827462, 12117417, 12824232, 14574404, 14770310, 7690540, 9751058, 9759917, 12883891, 16288981, 1904693, 4424190, 6432599, 9868191, 15465786, 16082501

2177. MAR05049
   asparagine [lysosome] -> asparagine [cytosol]
   Genes: SLC36A1
   Evidence: PMID 11452978

2178. MAR05050
   aspartate [lysosome] -> aspartate [cytosol]
   Genes: SLC36A1

2179. MAR05051
   cysteine [lysosome] -> cysteine [cytosol]
   Genes: SLC36A1
   Evidence: PMID 911815

2180. MAR05052
   glutamine [lysosome] -> glutamine [cytosol]
   Genes: SLC36A1
   Evidence: PMID 11311135, 11742806, 15280038, 16785209, 9829974

2181. MAR05053
   glycine [lysosome] -> glycine [cytosol]
   Genes: SLC36A1
   Evidence: PMID 16171773, 911815 Closed in the default model.

2182. MAR05054
   histidine [lysosome] -> histidine [cytosol]
   Genes: SLC36A1
   Evidence: PMID 14770310, 11004451, 15465786, 16082501, 17466261, 7718542, 10049700, 10072483, 10391915, 10574970, 11311135, 11389679, 11557028, 11564694, 11742812, 11827462, 12117417, 12824232, 14574404, 7690540, 9751058, 9759917, 12883891, 16288981, 1904693, 4424190, 6432599, 9868191 Closed in the default model.

2183. MAR05055
   leucine [lysosome] -> leucine [cytosol]
   Genes: SLC36A1
   Evidence: PMID 911815, 12930836, 16288981

2184. MAR05056
   lysine [lysosome] -> lysine [cytosol]
   Genes: SLC36A1
   Evidence: PMID 17466261, 7718542, 10049700, 10072483, 10391915, 10574970, 11004451, 11311135, 11389679, 11557028, 11564694, 11742812, 11827462, 12117417, 12824232, 14574404, 14770310, 7690540, 9751058, 9759917, 12883891, 16288981, 1904693, 4424190, 6432599, 9868191, 15465786, 16082501

2185. MAR05057
   methionine [lysosome] -> methionine [cytosol]
   Genes: SLC36A1
   Evidence: PMID 12930836, 16288981, 911815, 10049700, 10574970, 11389679, 11557028, 11564694, 12824232, 14574404

2186. MAR05058
   phenylalanine [lysosome] -> phenylalanine [cytosol]
   Genes: SLC36A1
   Evidence: PMID 10049700, 10574970, 11389679, 11557028, 11564694, 12824232, 14574404

2187. MAR05059
   proline [lysosome] -> proline [cytosol]
   Genes: SLC36A1
   Evidence: PMID 11004451, 911815 Closed in the default model.

2188. MAR05060
   serine [lysosome] -> serine [cytosol]
   Genes: SLC36A1
   Evidence: PMID 11004451, 911815

2189. MAR05061
   tryptophan [lysosome] -> tryptophan [cytosol]
   Genes: SLC36A1

2190. MAR05062
   tyrosine [lysosome] -> tyrosine [cytosol]
   Genes: OCA2 or SLC36A1
   Evidence: PMID 12930836, 16288981, 911815, 10049700, 10574970, 11389679, 11557028, 11564694, 12824232, 14574404

2191. MAR05063
   valine [lysosome] -> valine [cytosol]
   Genes: SLC36A1

2192. MAR05064
   alanine [lysosome] -> alanine [cytosol]
   Genes: SLC36A1
   Evidence: PMID 4684694, 911815 Closed in the default model.

2193. MAR05065
   isoleucine [lysosome] -> isoleucine [cytosol]
   Genes: SLC36A1
   Evidence: PMID 11004451, 11078698, 11311135, 11742806, 16785209, 911815

2194. MAR05066
   threonine [lysosome] -> threonine [cytosol]
   Genes: SLC36A1
   Evidence: PMID 911815

2195. MAR05067
   glutamate [lysosome] -> glutamate [cytosol]
   Genes: SLC36A1

2196. MAR05226
   GM2A [cytosol] -> GM2A [lysosome] Closed in the default model.

2197. MAR05228
   apocytochrome-C [cytosol] -> apocytochrome-C [lysosome] Closed in the default model.

2198. MAR05230
   LPL [cytosol] -> LPL [lysosome] Closed in the default model.

2199. MAR07199
   [protein]-L-serine [cytosol] -> [protein]-L-serine [lysosome] Closed in the default model.

2200. MAR07198
   [protein]-L-serine [lysosome] <-> [protein]-L-serine [endoplasmic reticulum]

2201. MAR07432
   [protein]-L-serine [Golgi apparatus] <-> [protein]-L-serine [lysosome]

2202. MAR07252
   D-xylose [lysosome] -> D-xylose [cytosol]

2203. MAR08867
   D-xylose [cytosol] <-> D-xylose [extracellular]
   Genes: SLC2A3

2204. MAR07283
   [protein]-L-asparagine [cytosol] -> [protein]-L-asparagine [lysosome] Closed in the default model.

2205. MAR07284
   [protein]-L-asparagine [lysosome] <-> [protein]-L-asparagine [endoplasmic reticulum]

2206. MAR07430
   mannose [lysosome] -> mannose [cytosol]

2207. MAR04973
   mannose [cytosol] <-> mannose [extracellular]
   Genes: SLC2A3 or SLC2A1 or SLC2A2
   Evidence: PMID 12750891

2208. MAR04975
   mannose [extracellular] + Na+ [extracellular] -> mannose [cytosol] + Na+ [cytosol]
   Genes: SLC5A9 Closed in the default model.